Nucleotide sugar metabolism in Enterococcus faecium EnGen0377
Subsystem of AGORA2 Enterococcus faecium EnGen0377, a genome-scale metabolic model of Enterococcus faecium EnGen0377, version 2.01. It holds 4 reactions and 8 genes.

- dTTP + D-Glucose 1-phosphate + H+ => dTDP-glucose(2-) + Diphosphate in the cytosol. Glucose-1-Phosphate Thymidylyltransferase (EC 2.7.7.24), encoded by rfbA or I577_RS04095.
- dTDP-glucose(2-) => dTDP-4-dehydro-6-deoxy-alpha-D-glucose(2-) + H2O in the cytosol. DTDPglucose 4, 6-Dehydratase (EC 4.2.1.46), encoded by I577_RS04085 or WP_002294532.1.
- ADP + H+ + alpha-D-Ribose 5-phosphate <=> ADPribose + phosphate in the cytosol. ADP:D-ribose-5-phosphate adenylyltransferase, encoded by I577_RS10095 or WP_002298530.1.
- ATP + alpha-D-Ribose 5-phosphate <=> ADP + H+ + D-Ribose 1,5-bisphosphate in the cytosol. ATP:D-ribose-5-phosphate 1-phosphotransferase, encoded by E6A31_RS10500 or I577_RS17525.